One subsystem of AGORA2 Ureaplasma urealyticum serovar 4 str ATCC 27816, a genome-scale metabolic model of Ureaplasma urealyticum serovar 4 str ATCC 27816, version 2.01: 89 reactions and 110 genes.

1. Demand for ATP, Cytosolic
   ATP + H2O → ADP + H+ + phosphate  (cytosol)

2. DNA replication
   → DNA replication  (cytosol)
   Genes: (UUR4_RS01185 or WP_004026228.1) and unknown gene and UUR4_RS02870 and (UUR4_RS00355 or UUR4_RS00430 or UUR4_RS00630) and (UUR4_RS00700 or WP_004025553.1) and unknown gene and (WP_004026018.1 or UUR4_RS01110) and UUR4_RS02540 and (UUR4_RS01835 or WP_004026255.1) and (WP_004025678.1 or UUR4_RS00705) and unknown genes and UUR4_RS01020 and UUR4_RS00460 and UUR4_RS02425 and UUR4_RS00645 and UUR4_RS00715 and UUR4_RS02630 and UUR4_RS02625 and (UUR4_RS01425 or WP_004025516.1) and UUR4_RS02865 and UUR4_RS03115 and UUR4_RS01770

3. Protein biosynthesis
   → Protein biosynthesis  (cytosol)
   Genes: UUR4_RS00480 and UUR4_RS02010 and UUR4_RS02250 and UUR4_RS01570 and UUR4_RS01575 and UUR4_RS02085 and UUR4_RS02285 and UUR4_RS02245 and UUR4_RS02030 and UUR4_RS02050 and UUR4_RS02290 and UUR4_RS01270 and UUR4_RS02185 and UUR4_RS02745 and unknown gene and UUR4_RS02915 and UUR4_RS02135 and UUR4_RS02060 and UUR4_RS01435 and UUR4_RS01065 and UUR4_RS02440 and UUR4_RS02040 and UUR4_RS03145 and UUR4_RS02090 and UUR4_RS01485 and UUR4_RS01265 and (UUR4_RS01475 or UUR4_RS00570) and UUR4_RS02055 and UUR4_RS01430 and UUR4_RS02015 and UUR4_RS02065 and UUR4_RS01330 and UUR4_RS02020 and UUR4_RS02125 and UUR4_RS01465 and UUR4_RS00105 and UUR4_RS02025 and UUR4_RS01460 and UUR4_RS02070 and UUR4_RS02080 and UUR4_RS02035 and UUR4_RS00145 and unknown gene and UUR4_RS00115 and UUR4_RS00440 and UUR4_RS02725 and (WP_004025631.1 or UUR4_RS02885) and UUR4_RS01830 and UUR4_RS01115 and UUR4_RS00985 and UUR4_RS01515 and UUR4_RS00295 and UUR4_RS02565 and unknown genes and UUR4_RS00190 and UUR4_RS02910 and UUR4_RS02120 and UUR4_RS01140 and UUR4_RS02075 and unknown genes and UUR4_RS01420 and UUR4_RS00795 and UUR4_RS00095 and UUR4_RS02045 and (UUR4_RS01510 or UUR4_RS01520) and UUR4_RS00010 and UUR4_RS01060 and UUR4_RS02755 and UUR4_RS00005 and UUR4_RS01340 and UUR4_RS01470 and unknown gene and UUR4_RS02115 and (WP_004026345.1 or UUR4_RS00725) and UUR4_RS01105

4. RNA transcription
   → RNA transcription  (cytosol)
   Genes: UUR4_RS02130 and (UUR4_RS01120 or WP_004025778.1) and UUR4_RS00230 and UUR4_RS00235 and UUR4_RS02645 and UUR4_RS02485 and unknown genes and UUR4_RS01335 and UUR4_RS00140 and unknown genes

Boundary reactions, cytosol, leaves the system: 5-deoxyribose.

Boundary reactions, extracellular space, both ways: 2-Demethylmenaquinone 8; Acetate; Adenine; L-alanine; L-alanyl-L-aspartate; L-alanyl-L-glutamine; L-alanyl-L-glutamate; L-alanylglycine; L-alanyl-L-histidine; L-alanyl-L-leucine; L-alanyl-L-threonine; L-arginine; L-aspartate; calcium(2+); Cadmium; L-cysteinylglycine; Citrate; Chloride; Carbon dioxide; Co2+; Cu2+; 2-deoxyadenosine; Deoxycytidine; Gemcitabine; 2,2-Difluorodeoxyuridine; Fe2+; Fe3+; Ferrichrome; Folate; L-glutamate; Glycyl-L-asparagine; Glycyl-L-aspartate; Glycerol; Glycerol 3-phosphate; Gly-Cys; Glycyl-L-glutamine; Glycyl-L-glutamate; Glycylleucine; Glycyl-L-methionine; Glycylphenylalanine; Glycylproline; Glycyl-L-tyrosine; Guanosine; Reduced glutathione; proton; Water; Hg2+; L-histidine; L-isoleucine; potassium; L-leucine; L-lysine; L-methionine; L-methionyl-L-alanine; magnesium; Mn2+; Menaquinone 8; Nicotinate; Ammonium; Nitrite; O2; octadecanoate (n-C18:0); Lead; L-phenylalanine; Protoheme; hydrogenphosphate; (R)-Pantothenate; L-proline; Putrescine; Ubiquinone-8; Riboflavin; Siroheme; sulfate; Spermidine; Thiamin; Thiamin monophosphate; L-threonine; Thymidine; L-tryptophan; L-tyrosine; Urea; L-valine; Zinc.

Boundary reactions, cytosol, both ways: Produced biomass.

Subsystem: Exchange/demand reaction